479437.5 (emmamglass/PATHGENN): Lipopolysaccharide biosynthesis
Organism: Eggerthella lenta DSM 2243
4 reactions and 4 genes.
The model file names no subsystems; reactions are grouped by the subsystem or pathway that their identifiers have in BiGG, VMH, KEGG or MetaCyc, so a group may be only a fragment of its pathway.
The model names genes by KEGG entries, such as era:ERE_05920. These are probably homologs, not this organism's own genes.

reaction | equation | compartment | EC | gene rule | PMID
3-Deoxy-Manno-Octulosonate-8-Phosphatase | 3-Deoxy-D-manno-octulosonate8-phosphate + H2O → Phosphate + KDO | cytosol | 3.1.3.45 | era:ERE_05920 | -
CTP:3-deoxy-D-manno-octulosonate cytidylyltransferase | KDO + CTP → CMP-KDO + PPi + H+ | cytosol | 2.7.7.38 | lyj:FKV23_08795 | -
Endotoxin Synthesis (myristoyl transferase) | kdo2-lipid a + ACP ⇌ Lauroyl-KDO2-lipid IV(A) + Myristoyl-ACP | cytosol | 2.3.1.- | btrh:F543_17070 | -
Udp-2,3-Bis(3-Hydroxytetradecanoyl)Glucosamine:2,3-Bis-(3-Hydroxytetradecanoyl)-Alpha-D-Glucosaminyl-1-Phosphate 2,3-Bis(3-Hydroxytetradecanoyl)-Glucosaminyltransferase | UDP-2,3-bis(3-hydroxytetradecanoyl)glucosamine + Lipid X ⇌ Lipid A disaccharide + UDP | cytosol | 2.4.1.182 | bacc:BRDCF_p905 | -